895_or_mb1_mdr_rdr_dp_mb2_lib_bz_fix (JorgeAEP/JorgeEspejel_MasterThesis): Alternate Carbon and Nitrogen source, Nucleotide Metabolism
Organism: an organism or community that the file does not name
3 reactions and 2 genes.
The model file names no subsystems; reactions are grouped by the subsystem or pathway that their identifiers have in BiGG, VMH, KEGG or MetaCyc, so a group may be only a fragment of its pathway.

1. Urate oxidase (URO_c), EC 1.7.3.3
   H2O + O2 + Urate -> 5-Hydroxyisourate + Hydrogen peroxide + H+  (cytosol)

2. Hydroxyisourate hydrolase (HIUH_c), EC 3.5.2.17
   5-Hydroxyisourate + H2O <-> 5-Hydroxy-2-oxo-4-ureido-2,5-dihydro-1H-imidazole-5-carboxylate  (cytosol)
   Genes: OKGECE_02682

3. 5-Hydroxy-2-oxo-4-ureido-2,5-dihydro-1H-imidazole-5-carboxylate decarboxylase, spontaneous (5HPUDICDC_c)
   5-Hydroxy-2-oxo-4-ureido-2,5-dihydro-1H-imidazole-5-carboxylate + H+ -> Allantoin + CO2  (cytosol)
   Genes: OKGECE_02684